filtered-Reactions.tbl (DriesClose/Validation-PaRMMoSaHN): starch degradation III
Organism: an organism or community that the file does not name
8 reactions and 3 genes.

- Ribose 1-phosphate <=> ribose-5-phosphate in the cytosol. D-Ribose 1,5-phosphomutase (EC 5.4.2.7, 2.7.5.6), encoded by NOEMGP_05600 or NOEMGP_11010.
- alpha-D-Hexose 1-phosphate <=> alpha-D-Hexose 6-phosphate in the cytosol. alpha-D-Hexose 1-phosphate 1,6-phosphomutase (EC 5.4.2.2, 2.7.5.1), encoded by NOEMGP_11010.
- Phosphate + Starch => Glucose-1-phosphate + Amylose in the cytosol. 1,4-alpha-D-Glucan:orthophosphate alpha-D-glucosyltransferase (EC 2.4.1.1), encoded by NOEMGP_04410.
- Glucose-1-phosphate <=> D-glucose-6-phosphate in the cytosol. alpha-D-Glucose 1-phosphate 1,6-phosphomutase (EC 5.4.2.2, 2.7.5.1), encoded by NOEMGP_11010.
- Phosphate + branching glycogen <=> Glucose-1-phosphate + glycogen(n-1)branch in the cytosol. glycogen phosphorylase (EC 2.4.1.1), encoded by NOEMGP_04410.
- Glucose-1-phosphate <=> beta-D-Glucose 6-phosphate in the cytosol. alpha-D-glucose 1,6-phosphomutase (EC 5.4.2.2, 2.7.5.1), encoded by NOEMGP_11010.
- Ribose 1-phosphate <=> alpha-D-Ribose 5-phosphate in the cytosol. D-Ribose 1,5-phosphomutase (EC 5.4.2.7, 2.7.5.6), encoded by NOEMGP_05600 or NOEMGP_11010.
- Phosphate + Dextrin => Glucose-1-phosphate + Amylose in the cytosol. R06185 (EC 2.4.1.1), encoded by NOEMGP_04410.